One subsystem of 177416.18 (emmamglass/PATHGENN), a genome-scale metabolic model of Francisella tularensis subsp. tularensis SCHU S4: 3 reactions and 6 genes.
The model file names no subsystems; reactions are grouped by the subsystem or pathway that their identifiers have in BiGG, VMH, KEGG or MetaCyc, so a group may be only a fragment of its pathway.
The model names genes by KEGG entries, such as blab:EYS05_10065. These are probably homologs, not this organism's own genes.

reaction | equation | compartment | EC | gene rule | PMID
reduced ferredoxin:dinitrogen oxidoreductase (ATP-hydrolysing) | 16 ATP + N2 + 8 Reducedferredoxin + 16 H2O <=> 16 ADP + 16 Phosphate + 2 NH3 + 8 Oxidizedferredoxin + H2 + 6 H+ | cytosol | 1.18.6.1 | blab:EYS05_10065 | -
ATP:carbamate phosphotransferase | Carbamate + ATP <=> ADP + Carbamoylphosphate | cytosol | 2.7.2.2 | ftu:FTT_1664 or ftu:FTT_1663 or sje:AAV35_002525 or haxi:HAALTHF_04080n | -
ammonium-hydroxide:NADP+ oxidoreductase | Nitrite + 3 NADH + 4 H+ => NH4OH + H2O + 3 NAD | cytosol | 1.7.1.4 | vna:PN96_19170 | -

Subsystem: Nitrogen metabolism